Organism: Mus musculus
Category: Metabolic

## Description
A triglyceride (TG, triacylglycerol, TAG, or triacylglyceride) is an ester derived from glycerol and three fatty acids. Triglycerides are the main constituents of body fat in humans and other animals, as well as vegetable fat. They are also present in the blood to enable the bidirectional transference of adipose fat and blood glucose from the liver, and are a major component of human skin oils (Wikipedia). De novo biosynthesis of triglycerides is also known as the phosphatidic acid pathway, and it is mainly associated with the liver and adipose tissue. All membrane-localized enzymes are coloured dark green in the image. First, dihydroxyacetone phosphate (or glycerone phosphate) from glycolysis is used by the cytosolic enzyme glycerol-3-phosphate dehydrogenase [NAD(+)] to synthesize sn-glycerol 3-phosphate. Second, the mitochondrial outer membrane enzyme glycerol-3-phosphate acyltransferase esterifies an acyl-group to the sn-1 position of sn-glycerol 3-phosphate to form 1-acyl-sn-glycerol 3-phosphate (lysophosphatidic acid or LPA). The next three steps are localized to the endoplasmic reticulum membrane. The enzyme 1-acyl-sn-glycerol-3-phosphate acyltransferase converts LPA into phosphatidic acid (1,2-diacyl-sn-glycerol 3-phosphate) by esterifying an acyl-group to the sn-2 position of the glycerol backbone. Next, magnesium-dependent phosphatidate phosphatase catalyzes the conversion of phosphatidic acid into diacylglycerol. Last, the enzyme diacylglycerol O-acyltransferase synthesizes triacylglycerol from diacylglycerol and a fatty acyl-CoA.

## Proteins
Diacylglycerol O-acyltransferase 1 (Dgat1, Q9Z2A7); Glycerol-3-phosphate acyltransferase 1, mitochondrial (Gpam, Q61586); Phosphatidate phosphatase LPIN1 (Lpin1, Q91ZP3); 1-acyl-sn-glycerol-3-phosphate acyltransferase beta (Agpat2, Q8K3K7); Glycerol-3-phosphate dehydrogenase [NAD(+)], cytoplasmic (Gpd1, P13707)

## Metabolites
Coenzyme A; DG(18:1(11Z)/20:4(8Z,11Z,14Z,17Z)/0:0); Dihydroxyacetone phosphate; Docosahexaenoyl-CoA; Eicosatetraenoyl-CoA; Glycerol 3-phosphate; Hydrogen Ion; LPA(18:1(11Z)/0:0); NAD; NADH; PA(18:1(11Z)/20:4(8Z,11Z,14Z,17Z)); Phosphate; TG(18:1(11Z)/20:4(8Z,11Z,14Z,17Z)/22:6(4Z,7Z,10Z,13Z,16Z,19Z)); Water; cis-Vaccenoyl-CoA

## Steps
1. NADH + Dihydroxyacetone phosphate + Hydrogen Ion => NAD + Glycerol 3-phosphate; catalysed by Glycerol-3-phosphate dehydrogenase [NAD(+)], cytoplasmic (Gpd1)
2. Glycerol 3-phosphate + cis-Vaccenoyl-CoA => Coenzyme A + LPA(18:1(11Z)/0:0); catalysed by Glycerol-3-phosphate acyltransferase 1, mitochondrial (Gpam)
3. Transport: LPA(18:1(11Z)/0:0) [Mitochondrial Outer Membrane] => LPA(18:1(11Z)/0:0) [Endoplasmic Reticulum Membrane]
4. Eicosatetraenoyl-CoA + LPA(18:1(11Z)/0:0) => Coenzyme A + PA(18:1(11Z)/20:4(8Z,11Z,14Z,17Z)); catalysed by 1-acyl-sn-glycerol-3-phosphate acyltransferase beta (Agpat2)
5. Water + PA(18:1(11Z)/20:4(8Z,11Z,14Z,17Z)) => DG(18:1(11Z)/20:4(8Z,11Z,14Z,17Z)/0:0) + Phosphate; catalysed by Phosphatidate phosphatase LPIN1 (Lpin1)
6. Docosahexaenoyl-CoA + DG(18:1(11Z)/20:4(8Z,11Z,14Z,17Z)/0:0) => Coenzyme A + TG(18:1(11Z)/20:4(8Z,11Z,14Z,17Z)/22:6(4Z,7Z,10Z,13Z,16Z,19Z)); catalysed by Diacylglycerol O-acyltransferase 1 (Dgat1)

## Linked pathways
Glycolysis via Dihydroxyacetone phosphate

Pathway: De Novo Triacylglycerol Biosynthesis TG(18:1(11Z)/20:4(8Z,11Z,14Z,17Z)/22:6(4Z,7Z,10Z,13Z,16Z,19Z)) (SMP0066315, PW067325)